One subsystem of AGORA2 Streptococcus pneumoniae 2070035, a genome-scale metabolic model of Streptococcus pneumoniae 2070035, version 2.01: 21 reactions and 1 gene.

- 2-Octaprenyl-3-methyl-6-methoxy-1,4-benzoquinone + NADPH + O2 -> H2O + NADP+ + 2-Octaprenyl-3-methyl-5-hydroxy-6-methoxy-1,4-benzoquinone in the cytosol. oxidoreductase (EC 1.14.13.-), no gene assigned.
- S-Adenosyl-L-methionine + 2-Octaprenyl-3-methyl-5-hydroxy-6-methoxy-1,4-benzoquinone <-> S-Adenosyl-L-homocysteine + Ubiquinone-8 in the cytosol. 3-demethylubiquinone-9 3-o-methyltransferase (EC 2.1.1.64), no gene assigned.
- S-Adenosyl-L-homocysteine + H+ + Menaquinone 7 -> 2-Demethylmenaquinone 7 + S-Adenosyl-L-methionine in the cytosol. S-adenosylmethione:2-demthylmenaquinone methyltransferase (menaquinone 7), reversed (EC 2.1.1.163), no gene assigned.
- 2-Demethylmenaquinone 7 + CO2 + NADH + Diphosphate -> 1,4-Dihydroxy-2-naphthoate + all-trans-Heptaprenyl diphosphate + NAD+ in the cytosol. 1,4-dihydroxy-2-naphthoate polyprenyltransferase (EC 2.5.1.74), no gene assigned.
- 1,4-Dihydroxy-2-naphthoate + H+ + all-trans-Octaprenyl diphosphate -> 2-Demethylmenaquinol 8 + CO2 + Diphosphate in the cytosol. 1,4-dihydroxy-2-naphthoate octaprenyltransferase (EC 2.5.1.74), no gene assigned.
- 2-Demethylmenaquinone 8 + S-Adenosyl-L-methionine <-> S-Adenosyl-L-homocysteine + H+ + Menaquinone 8 in the cytosol. S-adenosylmethione:2-demthylmenaquinone methyltransferase (menaquinone 8), encoded by 914131.3.1508.peg.
- 2-Octaprenyl-3-methyl-5-hydroxy-6-methoxy-1,4-benzoquinol + S-Adenosyl-L-methionine -> S-Adenosyl-L-homocysteine + H+ + Ubiquinol-8 in the cytosol. 3-Dimethylubiquinonol 3-methyltransferase (EC 2.1.1.64), no gene assigned.
- 2-Octaprenyl-6-hydroxyphenol + S-Adenosyl-L-methionine -> 2-Octaprenyl-6-methoxyphenol + S-Adenosyl-L-homocysteine + H+ in the cytosol. 2-octaprenyl-6-hydroxyphenol methylase (EC 2.1.1.222, 2.1.1.64), no gene assigned.
- 2-Octaprenyl-6-methoxyphenol + O2 -> 2-Octaprenyl-6-methoxy-1,4-benzoquinone + H2O in the cytosol. 2-octaprenyl-6-methoxyphenol hydroxylase (EC 1.14.13.-), no gene assigned.
- 2-Octaprenyl-6-methoxyphenol + 2 ATP + 3 H2O + NAD+ -> 2-Octaprenyl-6-methoxy-1,4-benzoquinol + 2 ADP + 3 H+ + NADH + 2 phosphate in the cytosol. 2-octaprenyl-6-methoxyphenol hydroxylase (anaerobic) (EC 1.14.13.-), no gene assigned.
- 2-Octaprenyl-6-methoxy-1,4-benzoquinol + S-Adenosyl-L-methionine -> 2-Octaprenyl-3-methyl-6-methoxy- 1,4-benzoquinol + S-Adenosyl-L-homocysteine + H+ in the cytosol. 2-Octaprenyl-6-methoxy-benzoquinol methylase (EC 2.1.1.201), no gene assigned.
- 2-Octaprenyl-3-methyl-6-methoxy- 1,4-benzoquinol + 2 ATP + 3 H2O + NAD+ -> 2-Octaprenyl-3-methyl-5-hydroxy-6-methoxy-1,4-benzoquinol + 2 ADP + 3 H+ + NADH + 2 phosphate in the cytosol. 2-Octaprenyl-3-methyl-6-methoxy-1,4-benzoquinol hydroxylase (anaerobic) (EC 1.14.13.-), no gene assigned.
- chorismate -> 4-hydroxybenzoate + Pyruvate in the cytosol. Chorismate pyruvate lyase (EC 4.1.3.40), no gene assigned.
- 4-hydroxybenzoate + all-trans-Octaprenyl diphosphate -> 3-Octaprenyl-4-hydroxybenzoate + Diphosphate in the cytosol. Hydroxybenzoate octaprenyltransferase (EC 2.5.1.39), no gene assigned.
- 3-Octaprenyl-4-hydroxybenzoate + H+ -> 2-Octaprenylphenol + CO2 in the cytosol. Octaprenyl-hydroxybenzoate decarboxylase (EC 4.1.1.-), no gene assigned.
- 2-Octaprenylphenol + 2 ATP + 3 H2O + NAD+ -> 2-Octaprenyl-6-hydroxyphenol + 2 ADP + 3 H+ + NADH + 2 phosphate in the cytosol. 2-Octaprenylphenol hydroxylase (anaerobic), no gene assigned.
- 2-Oxoglutarate + H+ + Isochorismate <-> 2-Succinyl-6-hydroxy-2,4-cyclohexadiene-1-carboxylate + CO2 + Pyruvate in the cytosol. 2 succinyl 6 hydroxy 2 4 cyclohexadiene 1 carboxylate synthase (EC 4.2.99.20, 2.2.1.9), no gene assigned.
- 2-Succinyl-6-hydroxy-2,4-cyclohexadiene-1-carboxylate -> H2O + o-Succinylbenzoate in the cytosol. O-succinylbenzoate-CoA synthase (EC 4.2.1.-), no gene assigned.
- ATP + CoA + o-Succinylbenzoate -> AMP + Diphosphate + O-Succinylbenzoyl-CoA in the cytosol. o-succinylbenzoate-CoA ligase (EC 6.2.1.26), no gene assigned.
- O-Succinylbenzoyl-CoA -> CoA + 1,4-Dihydroxy-2-naphthoate in the cytosol. naphthoate synthase (EC 4.1.3.36), no gene assigned.
- chorismate <-> Isochorismate in the cytosol. isochorismate synthase (EC 5.4.99.6), no gene assigned.

Subsystem: Ubiquinone and other terpenoid-quinone biosynthesis